Fatty acid oxidation in Lactobacillus oris F0423
Subsystem of AGORA2 Lactobacillus oris F0423, a genome-scale metabolic model of Lactobacillus oris F0423, version 2.01. It holds 8 reactions and 4 genes.
Reactions are grouped by the subsystem they have in other AGORA2 strains.

1. acetyl-CoA C-acyltransferase (butanoyl-CoA) (r), EC 2.3.1.16
   Acetyl-CoA + Butanoyl-CoA ⇌ 3-Oxohexanoyl-CoA + CoA  (cytoplasm)
   Genes: g.28499.CDS.1714 or g.28499.CDS.1714

2. acetyl-CoA C-acyltransferase (hexanoyl-CoA) (r), EC 2.3.1.16
   Acetyl-CoA + Hexanoyl-CoA (n-C6:0CoA) ⇌ 3-Oxooctanoyl-CoA + CoA  (cytoplasm)
   Genes: g.28499.CDS.1714

3. acetyl-CoA C-acyltransferase (octanoyl-CoA) (r), EC 2.3.1.16
   Acetyl-CoA + Octanoyl-CoA (n-C8:0CoA) ⇌ 3-Oxodecanoyl-CoA + CoA  (cytoplasm)
   Genes: g.28499.CDS.1714

4. acetyl-CoA C-acyltransferase (decanoyl-CoA) (r), EC 2.3.1.16
   Acetyl-CoA + Decanoyl-CoA (n-C10:0CoA) ⇌ 3-Oxododecanoyl-CoA + CoA  (cytoplasm)
   Genes: g.28499.CDS.1714

5. acetyl-CoA C-acyltransferase (dodecanoyl-CoA) (r), EC 2.3.1.16
   Acetyl-CoA + Dodecanoyl-CoA (n-C12:0CoA) ⇌ 3-Oxotetradecanoyl-CoA + CoA  (cytoplasm)
   Genes: g.28499.CDS.1714

6. acetyl-CoA C-acyltransferase (tetradecanoyl-CoA) (r), EC 2.3.1.16
   Acetyl-CoA + Tetradecanoyl-CoA (n-C14:0CoA) ⇌ 3-oxopalmitoyl-CoA(4-) + CoA  (cytoplasm)
   Genes: g.28499.CDS.1714

7. Acetyl Coenzyme A Acp Transacylase, EC 2.3.1.38
   acyl carrier protein + Acetyl-CoA ⇌ Acetyl-ACP + CoA  (cytoplasm)
   Genes: g.28499.CDS.928 and g.28499.CDS.1609

8. Malonyl Coenzyme A-Acp Transacylase, EC 2.3.1.85
   acyl carrier protein + Malonyl-CoA ⇌ CoA + Malonyl-[acyl-carrier protein]  (cytoplasm)
   Genes: g.28499.CDS.1807